One subsystem of KBase model GCF_000196175.1, a genome-scale metabolic model of Bdellovibrio bacteriovorus HD100: 3 reactions and 3 genes.
The model file names no subsystems; reactions are grouped by the subsystem or pathway that their identifiers have in BiGG, VMH, KEGG or MetaCyc, so a group may be only a fragment of its pathway.

1. 6-Amino-2-oxohexanoate cyclation
   2-Oxo-6-aminocaproate => H2O + H+ + delta1-Piperideine-2-carboxylate  (cytosol)

2. L-Lysine 2,3-aminomutase, EC 5.4.3.2
   L-Lysine <=> L-beta-Lysine  (cytosol)
   Genes: BD_RS15305

3. Butanoyl-CoA:(acceptor) 2,3-oxidoreductase, EC 1.3.1.44, 1.3.8.1
   NADH + H+ + Crotonyl-CoA => NAD + Butyryl-CoA  (cytosol)
   Genes: BD_RS08990 and BD_RS09940

Subsystem: Lysine degradation